Arachidonic acid metabolism in Halopiger xanaduensis (strain DSM 18323 / JCM 14033 / SH-6)
Subsystem of Path2Models BMID000000141626, a genome-scale metabolic model of Halopiger xanaduensis (strain DSM 18323 / JCM 14033 / SH-6). It holds 1 reaction and 2 genes.
The model assigns no subsystems; reactions are grouped by the KEGG pathway of their KEGG reaction, so a group may be only a fragment of its pathway. Arrows are two-way because the pipeline did not curate directions.

1. (5-Glutamyl)-peptide:amino-acid 5-glutamyltransferase, EC 2.3.2.2
   H(+) + an L-amino acid + leukotriene C4 ⇌ 5-L-glutamyl amino acid + leukotriene D4  (intracellular)
   Genes: ggt or MetaCyc_GIXL_2511_MONOMER

Genes: ggt, MetaCyc_GIXL_2511_MONOMER